Cardiolipin Biosynthesis CL(14:0/i-15:0/18:2(9Z,11Z)/a-25:0) (SMP0203369)

Organism: Homo sapiens
Category: Metabolite Pathway / Metabolic

Description:
Cardiolipin (CL) is an important component of the inner mitochondrial membrane where it constitutes about 20% of the total lipid composition. It is essential for the optimal function of numerous enzymes that are involved in mitochondrial energy metabolism (Wikipedia). Cardiolipin biosynthesis occurs mainly in the mitochondria, but there also exists an alternative synthesis route for CDP-diacylglycerol that takes place in the endoplasmic reticulum. This second route may supplement this pathway. All membrane-localized enzymes are coloured dark green in the image. First, dihydroxyacetone phosphate (or glycerone phosphate) from glycolysis is used by the cytosolic enzyme glycerol-3-phosphate dehydrogenase [NAD(+)] to synthesize sn-glycerol 3-phosphate. Second, the mitochondrial outer membrane enzyme glycerol-3-phosphate acyltransferase esterifies an acyl-group to the sn-1 position of sn-glycerol 3-phosphate to form 1-acyl-sn-glycerol 3-phosphate (lysophosphatidic acid or LPA). Third, the enzyme 1-acyl-sn-glycerol-3-phosphate acyltransferase converts LPA into phosphatidic acid (PA or 1,2-diacyl-sn-glycerol 3-phosphate) by esterifying an acyl-group to the sn-2 position of the glycerol backbone. PA is then transferred to the inner mitochondrial membrane to continue cardiolipin synthesis. Fourth, magnesium-dependent phosphatidate cytidylyltransferase catalyzes the conversion of PA into CDP-diacylglycerol. Fifth, CDP-diacylglycerol--glycerol-3-phosphate 3-phosphatidyltransferase synthesizes phosphatidylglycerophosphate (PGP). Sixth, phosphatidylglycerophosphatase and protein-tyrosine phosphatase dephosphorylates PGP to form phosphatidylglycerol (PG). Last, cardiolipin synthase catalyzes the synthesis of cardiolipin by transferring a phosphatidyl group from a second CDP-diacylglycerol to PG. It requires a divalent metal cation cofactor.

Proteins:
Glycerol-3-phosphate dehydrogenase [NAD(+)], cytoplasmic (GPD1, P21695); 1-Acyl-sn-glycerol-3-phosphate acyltransferase epsilon (AGPAT5, Q9NUQ2); Phosphatidate cytidylyltransferase 2 (CDS2, O95674); CDP-diacylglycerol--glycerol-3-phosphate 3-phosphatidyltransferase, mitochondrial (PGS1, Q32NB8); Phosphatidylglycerophosphatase and protein-tyrosine phosphatase 1 (PTPMT1, Q8WUK0); Cardiolipin synthase (CRLS1, Q9UJA2); Glycerol-3-phosphate acyltransferase

Genes in the diagram:
GPAM

Metabolites:
CDP-DG(18:2(9Z,11Z)/a-25:0); Coenzyme A; Cytidine monophosphate; Cytidine triphosphate; Dihydroxyacetone phosphate; Glycerol 3-phosphate; Hydrogen Ion; Isopentadecanoyl-CoA; LysoPA(14:0/0:0); NAD; NADH; PA(14:0/i-15:0); PG(16:0/16:0); Phosphate; Pyrophosphate; Tetradecanoyl-CoA ; Water

Reactions among these elements:
1. Dihydroxyacetone phosphate + NADH => Glycerol 3-phosphate + NAD; catalysed by Glycerol-3-phosphate dehydrogenase [NAD(+)], cytoplasmic (GPD1)
2. Tetradecanoyl-CoA  + Glycerol 3-phosphate => Coenzyme A + LysoPA(14:0/0:0); catalysed by Glycerol-3-phosphate acyltransferase (GPAM), glycerol-3-phosphate acyltransferase

References:
PMID 16678169, PMID 21173190, PMID 22409430, PMID 16460752, PMID 24549054, PMID 7772607, PMID 14702039, PMID 17974005